SRR9222464.asm1 (Gibbons-Lab/2021_microbiome_course_data): Alternate Carbon and Nitrogen source, D Amino acids Metabolism
Organism: an organism or community that the file does not name
8 reactions and 2 genes.
The model file names no subsystems; reactions are grouped by the subsystem or pathway that their identifiers have in BiGG, VMH, KEGG or MetaCyc, so a group may be only a fragment of its pathway.

1. D Amino acid dehydrogenase  val D
   FAD + H2O + D Valine + 2 H+ => 3-Methyl-2-oxobutanoate + FADH2 + Ammonium  (cytosol)
   Genes: k141_21_15

2. D Amino acid dehydrogenase  arg D
   D-Arginine + FAD + H2O => 2-Oxoarginine + FADH2 + Ammonium  (cytosol)
   Genes: k141_21_15

3. D Amino acid dehydrogenase  orn D
   FAD + H2O + D-Ornithine => 5-Amino-2-oxopentanoate + FADH2 + Ammonium  (cytosol)
   Genes: k141_21_15

4. D Amino acid dehydrogenase  pro D
   FAD + D-Proline => 1-Pyrroline-2-carboxylate + FADH2  (cytosol)
   Genes: k141_21_15

5. Delta1 piperideine 2 carboxylate reductase
   1-Pyrroline-2-carboxylate + 2 H+ + NADPH => NADP+ + L-Proline  (cytosol)

6. Cysteine racemase
   L-Cysteine <=> D-Cysteine  (cytosol)
   Genes: k141_168_17

7. Methionine racemase
   L-Methionine <=> D-Methionine  (cytosol)
   Genes: k141_168_17

8. D Amino acid dehydrogenase  D met
   FAD + H2O + D-Methionine => 2-keto-4-methylthiobutyrate + FADH2 + Ammonium  (cytosol)
   Genes: k141_21_15